Organism: Homo sapiens
Category: Metabolic

Description:
A triglyceride (TG, triacylglycerol, TAG, or triacylglyceride) is an ester derived from glycerol and three fatty acids. Triglycerides are the main constituents of body fat in humans and other animals, as well as vegetable fat. They are also present in the blood to enable the bidirectional transference of adipose fat and blood glucose from the liver, and are a major component of human skin oils. (Wikipedia) De novo biosynthesis of triglycerides is also known as the phosphatidic acid pathway, and it is mainly associated with the liver and adipose tissue. All membrane-localized enzymes are coloured dark green in the image. First, dihydroxyacetone phosphate (or glycerone phosphate) from glycolysis is used by the cytosolic enzyme glycerol-3-phosphate dehydrogenase [NAD(+)] to synthesize sn-glycerol 3-phosphate. Second, the mitochondrial outer membrane enzyme glycerol-3-phosphate acyltransferase esterifies an acyl-group to the sn-1 position of sn-glycerol 3-phosphate to form 1-acyl-sn-glycerol 3-phosphate (lysophosphatidic acid or LPA). The next three steps are localized to the endoplasmic reticulum membrane. The enzyme 1-acyl-sn-glycerol-3-phosphate acyltransferase converts LPA into phosphatidic acid (1,2-diacyl-sn-glycerol 3-phosphate) by esterifying an acyl-group to the sn-2 position of the glycerol backbone. Next, magnesium-dependent phosphatidate phosphatase catalyzes the conversion of phosphatidic acid into diacylglycerol. Last, the enzyme diacylglycerol O-acyltransferase synthesizes triacylglycerol from diacylglycerol and a fatty acyl-CoA.

Reactions:
1. NADH + Dihydroxyacetone phosphate + Hydrogen Ion => NAD + Glycerol 3-phosphate; enzyme: Glycerol-3-phosphate dehydrogenase [NAD(+)], cytoplasmic (GPD1)
2. Isotetracosanoyl-CoA + Glycerol 3-phosphate => Coenzyme A + LPA(i-24:0/0:0); enzyme: Glycerol-3-phosphate acyltransferase 1, mitochondrial (GPAM)
3. Anteisoheneicosanoyl-CoA + LPA(i-24:0/0:0) => Coenzyme A + PA(i-24:0/a-21:0); enzyme: 1-acyl-sn-glycerol-3-phosphate acyltransferase alpha (AGPAT1)
4. PA(i-24:0/a-21:0) + Water => DG(i-24:0/a-21:0/0:0) + Phosphate; enzyme: Phosphatidate phosphatase LPIN1 (LPIN1)
5. Anteisoheptadecanoyl-CoA + DG(i-24:0/a-21:0/0:0) => Coenzyme A + TG(i-24:0/a-21:0/a-17:0); enzyme: Diacylglycerol O-acyltransferase 1 (DGAT1)

Linked pathways:
Glycolysis via Dihydroxyacetone phosphate

Proteins:
Glycerol-3-phosphate acyltransferase 1, mitochondrial (GPAM, Q9HCL2); Glycerol-3-phosphate dehydrogenase [NAD(+)], cytoplasmic (GPD1, P21695); 1-acyl-sn-glycerol-3-phosphate acyltransferase alpha (AGPAT1, Q99943); Diacylglycerol O-acyltransferase 1 (DGAT1, O75907); Phosphatidate phosphatase LPIN1 (LPIN1, Q14693)

Metabolites:
Anteisoheneicosanoyl-CoA; Anteisoheptadecanoyl-CoA; Coenzyme A; DG(i-24:0/a-21:0/0:0); Dihydroxyacetone phosphate; Glycerol 3-phosphate; Hydrogen Ion; Isotetracosanoyl-CoA; LPA(i-24:0/0:0); NAD; NADH; PA(i-24:0/a-21:0); Phosphate; TG(i-24:0/a-21:0/a-17:0); Water

References:
PMID 18238778, PMID 21873652, PMID 16214399, PMID 8944226, PMID 24549054, PMID 7772607, PMID 14702039, PMID 17974005

Pathway: De Novo Triacylglycerol Biosynthesis TG(i-24:0/a-21:0/a-17:0) (SMP0042929, PW043833)